Cardiolipin Biosynthesis CL(18:0/18:3(6Z,9Z,12Z)/20:3(8Z,11Z,14Z)/20:3(8Z,11Z,14Z)) (SMP0084648, PW085666)

Organism: Caenorhabditis elegans
Category: Metabolic

Description:
Cardiolipin (CL) is an important component of the inner mitochondrial membrane where it constitutes about 20% of the total lipid composition. It is essential for the optimal function of numerous enzymes that are involved in mitochondrial energy metabolism (Wikipedia). Cardiolipin biosynthesis occurs mainly in the mitochondria, but there also exists an alternative synthesis route for CDP-diacylglycerol that takes place in the endoplasmic reticulum. This second route may supplement this pathway. All membrane-localized enzymes are coloured dark green in the image. First, dihydroxyacetone phosphate (or glycerone phosphate) from glycolysis is used by the cytosolic enzyme glycerol-3-phosphate dehydrogenase [NAD(+)] to synthesize sn-glycerol 3-phosphate. Second, the mitochondrial outer membrane enzyme glycerol-3-phosphate acyltransferase esterifies an acyl-group to the sn-1 position of sn-glycerol 3-phosphate to form 1-acyl-sn-glycerol 3-phosphate (lysophosphatidic acid or LPA). Third, the enzyme 1-acyl-sn-glycerol-3-phosphate acyltransferase converts LPA into phosphatidic acid (PA or 1,2-diacyl-sn-glycerol 3-phosphate) by esterifying an acyl-group to the sn-2 position of the glycerol backbone. PA is then transferred to the inner mitochondrial membrane to continue cardiolipin synthesis. Fourth, magnesium-dependent phosphatidate cytidylyltransferase catalyzes the conversion of PA into CDP-diacylglycerol. Fifth, CDP-diacylglycerol--glycerol-3-phosphate 3-phosphatidyltransferase synthesizes phosphatidylglycerophosphate (PGP). Sixth, phosphatidylglycerophosphatase and protein-tyrosine phosphatase dephosphorylates PGP to form phosphatidylglycerol (PG). Last, cardiolipin synthase catalyzes the synthesis of cardiolipin by transferring a phosphatidyl group from a second CDP-diacylglycerol to PG.

Reactions and transport:
1. NADH + Dihydroxyacetone phosphate + Hydrogen Ion => NAD + Glycerol 3-phosphate; catalyst: Glycerol-3-phosphate dehydrogenase [NAD(+)], cytoplasmic (gpdh-2)
2. Stearoyl-CoA + Glycerol 3-phosphate => Coenzyme A + LPA(18:0/0:0); catalyst: Probable glycerol-3-phosphate acyltransferase, mitochondrial (acl-6)
3. LPA(18:0/0:0) + gamma-Linolenoyl-CoA => Coenzyme A + PA(18:0/18:3(6Z,9Z,12Z)); catalyst: Putative 1-acyl-sn-glycerol-3-phosphate acyltransferase acl-1 (acl-1)
4. Transport: PA(18:0/18:3(6Z,9Z,12Z)) [Mitochondrial Outer Membrane] => PA(18:0/18:3(6Z,9Z,12Z)) [Mitochondrial Inner Membrane]
5. PA(18:0/18:3(6Z,9Z,12Z)) + Cytidine triphosphate => CDP-DG(18:0/18:3(6Z,9Z,12Z)) + Pyrophosphate; catalyst: Phosphatidate cytidylyltransferase (cdgs-1); EC 2.7.7.41
6. CDP-DG(18:0/18:3(6Z,9Z,12Z)) + Glycerol 3-phosphate => Cytidine monophosphate + PGP(18:0/18:3(6Z,9Z,12Z)); catalyst: CDP-diacylglycerol--glycerol-3-phosphate 3-phosphatidyltransferase (pgs-1); EC 2.7.8.5
7. Water + PGP(18:0/18:3(6Z,9Z,12Z)) => Phosphate + PG(18:0/18:3(6Z,9Z,12Z)); catalyst: Uncharacterized protein (F13D11.3)
8. CDP-DG(20:3(8Z,11Z,14Z)/20:3(8Z,11Z,14Z)) + PG(18:0/18:3(6Z,9Z,12Z)) => Cytidine monophosphate + CL(18:0/18:3(6Z,9Z,12Z)/20:3(8Z,11Z,14Z)/20:3(8Z,11Z,14Z)); catalyst: Probable cardiolipin synthase (CMP-forming) (crls-1)

Linked pathways:
Glycolysis via Dihydroxyacetone phosphate

Proteins:
Probable glycerol-3-phosphate dehydrogenase 2 (gpdh-2, P34517); Probable cardiolipin synthase (CMP-forming) (crls-1, O01916); Uncharacterized protein (F13D11.3, Q19388); CDP-diacylglycerol--glycerol-3-phosphate 3-phosphatidyltransferase (pgs-1, Q9BL79); Phosphatidate cytidylyltransferase (cdgs-1, P53439); Putative 1-acyl-sn-glycerol-3-phosphate acyltransferase acl-1 (acl-1, Q93841); Probable glycerol-3-phosphate acyltransferase, mitochondrial (acl-6, Q22949)

Metabolites:
CDP-DG(18:0/18:3(6Z,9Z,12Z)); CDP-DG(20:3(8Z,11Z,14Z)/20:3(8Z,11Z,14Z)); CL(18:0/18:3(6Z,9Z,12Z)/20:3(8Z,11Z,14Z)/20:3(8Z,11Z,14Z)); Coenzyme A; Cytidine monophosphate; Cytidine triphosphate; Dihydroxyacetone phosphate; Glycerol 3-phosphate; Hydrogen Ion; LPA(18:0/0:0); NAD; NADH; PA(18:0/18:3(6Z,9Z,12Z)); PG(18:0/18:3(6Z,9Z,12Z)); PGP(18:0/18:3(6Z,9Z,12Z)); Phosphate; Pyrophosphate; Stearoyl-CoA; Water; gamma-Linolenoyl-CoA